One subsystem of Roseibacterium-elongatum (paromita98/RECONSTRUCTION-OF-GENOME-SCALE-METABOLIC-MODEL), a genome-scale metabolic model of Roseicyclus elongatus: 12 reactions and 5 genes.

- D-Glucose + ATP → H+ + ADP + D-glucose-6-phosphate in the cytosol. ATP:D-glucose 6-phosphotransferase (EC 2.7.1.1, 2.7.1.2), no gene assigned. KEGG R00299; MetaNetX MNXR100612.
- D-glucose-6-phosphate ⇌ D-fructose-6-phosphate in the cytosol. D-glucose-6-phosphate aldose-ketose-isomerase (EC 5.3.1.9), encoded by NZ_CP004372_1_2918355_2916823. KEGG R00771; MetaNetX MNXR106678.
- L-Glutamine + D-fructose-6-phosphate ⇌ L-Glutamate + D-Glucosamine phosphate in the cytosol. L-glutamine:D-fructose-6-phosphate isomerase (deaminating) (EC 2.6.1.16, 5.3.1.19), encoded by NZ_CP004372_1_95107_96798. KEGG R00768; MetaNetX MNXR106675.
- L-Glutamine + 6-O-phosphonato-beta-D-fructofuranose ⇌ L-Glutamate + D-Glucosamine phosphate in the cytosol. L-glutamine:D-fructose-6-phosphate isomerase (deaminating) (EC 2.6.1.16, 5.3.1.19), encoded by NZ_CP004372_1_95107_96798.
- Acetyl-CoA + D-Glucosamine phosphate → H+ + CoA + N-Acetyl-D-glucosamine 6-phosphate in the cytosol. Acetyl-CoA:D-glucosamine-6-phosphate N-acetyltransferase (EC 2.3.1.4), encoded by NZ_CP004372_1_203352_201802 or NZ_CP004372_1_455638_457125. KEGG R02058; MetaNetX MNXR95248.
- N-Acetyl-D-glucosamine 6-phosphate ⇌ N-Acetyl-D-glucosamine1-phosphate in the cytosol. N-Acetyl-D-glucosamine 1-phosphate 1,6-phosphomutase (EC 5.4.2.3, 2.7.5.2), no gene assigned.
- UTP + N-Acetyl-D-glucosamine1-phosphate ⇌ PPi + UDP-N-acetylglucosamine in the cytosol. UTP:N-acetyl-alpha-D-glucosamine-1-phosphate uridylyltransferase (EC 2.7.7.23), encoded by NZ_CP004372_1_93743_95068.
- beta-D-Glucose 6-phosphate ⇌ D-fructose-6-phosphate in the cytosol. beta-D-Glucose 6-phosphate ketol-isomerase (EC 5.3.1.9), encoded by NZ_CP004372_1_2918355_2916823.
- D-glucose-6-phosphate ⇌ beta-D-Glucose 6-phosphate in the cytosol. alpha-D-Glucose 6-phosphate ketol-isomerase (EC 5.3.1.9), encoded by NZ_CP004372_1_2918355_2916823.
- beta-D-Glucose + ATP → H+ + ADP + beta-D-Glucose 6-phosphate in the cytosol. ATP:beta-D-glucose 6-phosphotransferase (EC 2.7.1.1, 2.7.1.2), no gene assigned. KEGG R01600; MetaNetX MNXR107081.
- ATP + ALPHA-D-GLUCOSE → H+ + ADP + 6-O-phosphonato-alpha-D-glucopyranose in the cytosol. ATP:alpha-D-glucose 6-phosphotransferase (EC 2.7.1.1, 2.7.1.2), no gene assigned.
- 6-O-phosphonato-alpha-D-glucopyranose ⇌ 6-O-phosphonato-beta-D-fructofuranose in the cytosol. alpha-D-Glucose 6-phosphate ketol-isomerase (EC 5.3.1.9), encoded by NZ_CP004372_1_2918355_2916823.

Genes: NZ_CP004372_1_93743_95068, NZ_CP004372_1_95107_96798, NZ_CP004372_1_2918355_2916823, NZ_CP004372_1_203352_201802, NZ_CP004372_1_455638_457125

Subsystem: UDP-N-acetyl-D-glucosamine biosynthesis II